1496.3136.PATRIC.KEGGprot.bhi (csbl/cdifficile_diet_interactions), a genome-scale metabolic model of an organism or community that the file does not name: subsystems with one or two reactions
The model file names no subsystems; reactions are grouped by the subsystem or pathway that their identifiers have in BiGG, VMH, KEGG or MetaCyc, so a group may be only a fragment of its pathway.
The model names genes by KEGG entries, such as hyh:D3Y59_01250. These are probably homologs, not this organism's own genes.

Arachidonic acid metabolism
1. Glutathione: 15-HPETE oxidoreductase, EC 1.11.1.9
   2 GSH + 15(S)-HPETE → Oxidized glutathione + 15(S)-HETE + H2O  (cytosol)
   Genes: hyh:D3Y59_01250
2. Glutathione: 5-HPETE oxidoreductase, EC 1.11.1.9
   5(S)-HPETE + 2 GSH → 5-HETE + H2O + Oxidized glutathione  (cytosol)
   Genes: hyh:D3Y59_01250

pyruvate fermentation to acetate and lactate I
1. Pyruvate Dehydrogenase, EC 1.2.1.-, 1.2.1.M10, 1.2.4.1
   CoA + Pyruvate + NAD ⇌ Acetyl-CoA + NADH + CO2  (cytosol)
   Genes: smf:Smon_1218 or lhf:JCM16775_0837 or cdc:CD196_0040 or cdc:CD196_0669 or cdf:CD630_00380

N-Glycan biosynthesis
1. GDPmannose:dolichyl-phosphate O-beta-D-mannosyltransferase, EC 2.4.1.83
   GDP-mannose + Dolichyl phosphate + H+ ⇌ Dolichyl phosphate D-mannose + GDP  (cytosol)
   Genes: hals:D7D81_14135 or clg:Calag_0379

molybdenum cofactor biosynthesis
1. ATP:molybdopterin adenylyltransferase, EC 2.7.7.75
   Molybdopterin + ATP ⇌ 5'-O-{[({[(5aR,8R,9aR)-2-amino-4-oxo-6-sulfanyl-7-sulfido-3,5,5a,8,9a,10-hexahydro-4H-pyrano[3,2-g]pteridin-8-yl]methoxy}phosphinato)oxy]phosphinato}adenosine + PPi  (cytosol)
   Genes: pdc:CDIF630_01900 or psub:Pelsub_P1356
2. Adenylyl-Molybdopterin:Molybdate Molybdate Transferase (Amp-Forming), EC 2.10.1.1
   Molybdate + H+ + 5'-O-{[({[(5aR,8R,9aR)-2-amino-4-oxo-6-sulfanyl-7-sulfido-3,5,5a,8,9a,10-hexahydro-4H-pyrano[3,2-g]pteridin-8-yl]methoxy}phosphinato)oxy]phosphinato}adenosine ⇌ Mo-molybdopterin + H2O + AMP  (cytosol)
   Genes: vsa:VSAL_I1397 or dde:Dde_3228 or iva:Isova_2221 or cdf:CD630_10810 or aai:AARI_04680

Sphingolipid metabolism
1. Sulfatide sulfohydrolase, EC 3.1.6.1, 3.1.6.8
   Sulfatide + H2O ⇌ Sulfate + H+ + Cerebroside  (cytosol)
   Genes: vir:X953_15095
2. Acylneuraminyl hydrolase, EC 3.2.1.18
   Cerebroside + 5-acetamido-3,5-dideoxy-D-glycero-beta-D-galacto-non-2-ulopyranosonate ⇌ GM4 + H2O  (cytosol)
   Genes: tpyo:X956_00875

dTDP-3-acetamido-alpha-D-fucose biosynthesis
1. Dtdp-3-Amino-3,6-Dideoxy-Alpha-D-Galactopyranose:2-Oxoglutarate Aminotransferase, EC 2.6.1.90
   dTDP-3-amino-3,6-dideoxy-alpha-D-galactopyranose + 2-Oxoglutarate ⇌ TDP-3-keto-6-deoxy--alphaD-galactose + L-Glutamate  (cytosol)
   Genes: ag:AAS55722
2. Dtdp-4-Dehydro-6-Deoxy-Alpha-D-Glucopyranose:Dtdp-3-Dehydro-6-Deoxy-Alpha-D-Galactopyranose Isomerase, EC 5.3.2.3
   dTDP-4-oxo-6-deoxy-D-glucose ⇌ TDP-3-keto-6-deoxy--alphaD-galactose  (cytosol)
   Genes: ag:AAS55720

Styrene degradation
1. Acrylamidase, EC 3.5.1.4
   Acrylamide + H2O → Acrylate + NH3  (cytosol)
   Genes: fbt:D770_25305 or vei:Veis_0353 or lagg:B0E33_10030
2. NIT2 (NITRILASE 2), EC 3.5.5.1
   NH3 + PACT → Benzyl cyanide + 2 H2O + H+  (cytosol)
   Genes: lrs:PX52LOC_04805 or cdf:CD630_28420

Butirosin and neomycin biosynthesis
1. FMNH2:NAD+ oxidoreductase, EC 1.5.1.-, 1.5.1.29, 1.5.1.39
   FMNH2 + NAD ⇌ FMN + NADH + H+  (cytosol)
   Genes: mpi:Mpet_2012 or bay:RBAM_004110
2. FMN reductase, EC 1.5.1.-, 1.5.1.29, 1.5.1.38
   NADPH + FMN + H+ ⇌ NADP + FMNH2  (cytosol)
   Genes: mpi:Mpet_2012 or pyw:PYWP30_01528 or bay:RBAM_004110 or vne:CFK40_14795 or snl:BJD96_01550

Carbon fixation in photosynthetic organisms
1. Transketolase, Putative, EC 2.2.1.1
   D-fructose-6-phosphate + Glyceraldehyde3-phosphate ⇌ D-Xylulose5-phosphate + D-Erythrose4-phosphate  (cytosol)
   Genes: cdf:CD630_34600 or apv:Apar_0129 or cdf:CD630_23210 or cdf:CD630_23220 or rfa:A3L23_04943 or cdf:CD630_34590
2. Sedoheptulose 1,7-Bisphosphate D-Glyceraldehyde-3-Phosphate-Lyase, EC 4.1.2.-, 4.1.2.13
   D-Erythrose4-phosphate + Glycerone-phosphate ⇌ Sedoheptulose 1,7-bisphosphate  (cytosol)
   Genes: cdc:CD196_2932 or cdc:CD196_0388

Inositol phosphate metabolism
1. D-Chiro-Inositol:Nad+ Oxidoreductase, EC 1.1.1.18, 1.1.1.369
   (+)-chiro-inositol + NAD ⇌ (2R,3R,4S,5S,6R)-2,3,4,5,6-pentahydroxycyclohexanone + NADH + H+  (cytosol)
   Genes: phy:AJ81_08215
2. scyllo-inositol:NADP+ oxidoreductase, EC 1.1.1.-, 1.1.1.371
   scyllo-Inositol + NADP ⇌ NADPH + H+ + 2-Inosose  (cytosol)
   Genes: sphz:E3D81_06335 or cdc:CD196_2699

enterobacterial common antigen biosynthesis
1. Udp-N-Acetyl-D-Glucosamine:Undecaprenyl-Phosphate N-Acetyl-D-Glucosamine Phosphotransferase, EC 2.7.8.33
   UDP-N-acetylglucosamine + Undecaprenylphosphate ⇌ UMP + Undecaprenyl diphospho N-acetyl-glucosamine  (cytosol)
   Genes: pdc:CDIF630_01367

Metabolism of xenobiotics by cytochrome P450
1. Trichloroethanol:NAD+ oxidoreductase, EC 1.1.1.1
   Chloral hydrate + NADH + H+ ⇌ Trichloroethanol + H2O + NAD  (cytosol)
   Genes: toc:Toce_0214 or pfu:PF0075

Naphthalene degradation
1. Alcohol:Nad+ Oxidoreductase, EC 1.1.1.1
   (2-Naphthyl)methanol + NAD ⇌ 2-Naphthaldehyde + NADH + H+  (cytosol)
   Genes: toc:Toce_0214 or pfu:PF0075 or cdf:CD630_03340 or pdc:CDIF630_03291 or pdc:CDIF630_03250
2. 1-Hydroxymethylnaphthalene:Nad+ Oxidoreductase, EC 1.1.1.1
   1-Naphthalenemethanol + NAD ⇌ 1-Naphthaldehyde + NADH + H+  (cytosol)
   Genes: toc:Toce_0214 or pfu:PF0075 or cdf:CD630_03340 or pdc:CDIF630_03291 or pdc:CDIF630_03250

Retinol metabolism
1. Retinol Dehydrogenase, EC 1.1.1.1, 1.1.1.105
   Retinol + NAD ⇌ Retinal + NADH + H+  (cytosol)
   Genes: toc:Toce_0214 or pfu:PF0075

citrate lyase activation
1. Atp:3'-Dephospho-Coa 5-Triphosphoribosyltransferase, EC 2.4.2.52, 2.7.8.25
   ATP + Dephospho-CoA ⇌ 2'-(5''-triphosphoribosyl)-3'-dephospho-CoA + Adenine  (cytosol)
   Genes: auh:AWM75_07060

Biosynthesis of vancomycin group antibiotics
1. rxn04482
   (S)-4-Hydroxymandelate + FMN ⇌ 4-Hydroxybenzoylformate + FMNH2  (cytosol)
   Genes: pdc:CDIF630_01416 or cdc:CD196_2228

S-methyl-5'-thioadenosine degradation III
1. S-Methyl-5'-Thioadenosine Amidohydrolase, EC 3.5.4.31
   5-Methylthioadenosine + H2O + H+ ⇌ 5'-Deoxy-5'-methylthioinosine + NH3  (cytosol)
   Genes: cdf:CD630_27050 or cdf:CD630_20820 or barc:AOA65_0527 or abao:BEQ56_08585 or cdf:CD630_20890

Phosphonate and phosphinate metabolism
1. (2-Aminoethyl)phosphonate:pyruvate aminotransferase, EC 2.6.1.37
   Ciliatine + Pyruvate ⇌ L-Alanine + Phosphonoacetaldehyde  (cytosol)
   Genes: cdf:CD630_07400
2. 2-Phosphonoacetaldehyde phosphonohydrolase, EC 3.11.1.1
   Phosphonoacetaldehyde + H2O → Phosphate + H+ + Acetaldehyde  (cytosol)
   Genes: cdc:CD196_2693

Biosynthesis of ansamycins
1. 1-deoxy-1-imino-D-erythrose 4-phosphate synthase, EC 2.2.1.1
   Aminofructose 6-phosphate + ribose-5-phosphate ⇌ Iminoerythrose 4-phosphate + Sedoheptulose7-phosphate  (cytosol)
   Genes: cdf:CD630_34600 or apv:Apar_0129 or cdf:CD630_23210 or cdf:CD630_23220 or rfa:A3L23_04943 or cdf:CD630_34590

Fatty acid elongation
1. Palmitoyl-Coa Deacylase, EC 3.1.2.2, 3.1.2.22
   H2O + Palmitoyl-CoA → CoA + H+ + Palmitate  (cytosol)
   Genes: hhy:Halhy_3688
2. Acetyl-Coa C-Acyltransferase, Putative / 3-Ketoacyl-Coa Thiolase, Putative, EC 2.3.1.16, 2.3.1.9
   Acetyl-CoA + Butyryl-CoA ⇌ 3-Oxohexanoyl-CoA + CoA  (cytosol)
   Genes: cdf:CD630_26760 or cdf:CD630_10590 or cdf:CD630_29700

Tropane, piperidine and pyridine alkaloid biosynthesis
1. (E)-cinnamoyl-CoA:(R)-phenyllactate CoA-transferase, EC 2.8.3.17
   (E)-Cinnamoyl-CoA + PLCT ⇌ (R)-Phenyllactyl-CoA + H+ + (E)-Cinnamate  (cytosol)
   Genes: cby:CLM_3725 or piv:NCTC13079_00074

glycerol degradation V
1. Phosphoenolpyruvate:glycerone phosphotransferase, EC 2.7.1.121
   Glycerone + Phosphoenolpyruvate → Pyruvate + Glycerone-phosphate  (cytosol)
   Genes: mant:BHD05_11420 or alf:CFBP5473_16445 or aua:M673_19535

Carbon fixation pathways in prokaryotes
1. 5-Methyltetrahydrofolate:Corrinoid Co-Methyltransferase, EC 2.1.1.-, 2.1.1.258, 2.3.1.169
   Corrinoid + H+ + 5-Methyltetrahydrofolate ⇌ Methylcorrinoid + Tetrahydrofolate  (cytosol)
   Genes: cdf:CD630_07270
2. Nadh-Dependent Fumarate Reductase, EC 1.3.1.6
   NAD + Succinate ⇌ NADH + H+ + Fumarate  (cytosol)
   Genes: aae:aq_835

Aminoacyl-tRNA biosynthesis
1. Glu-Trna(Gln):L-Glutamine Amido-Ligase(Adp-Forming), EC 6.3.5.7
   Glu-tRNA(Gln) + H2O + ATP + L-Glutamine ⇌ Gln-tRNA(Gln) + ADP + Phosphate + L-Glutamate + H+  (cytosol)
   Genes: meth:MBMB1_0186

Steroid degradation
1. Androsta-1,4-Diene-3,17-Dione,Nadh:Oxygen Oxidoreductase (9Alpha-Hydroxylating), EC 1.14.13.142
   1,4-Androstadiene-3,17-dione + NADH + O2 + H+ → 9alpha-Hydroxyandrosta-1,4-diene-3,17-dione + H2O + NAD  (cytosol)
   Genes: gmr:GmarT_59890

trehalose degradation I (low osmolarity)
1. R06113, EC 3.2.1.122, 3.2.1.93
   H2O + Trehalose 6-phosphate ⇌ beta-D-Glucose + beta-D-Glucose 6-phosphate  (cytosol)
   Genes: cdf:CD630_25090 or cdf:CD630_30910 or cdf:CD630_08640 or cdf:CD630_30600 or elp:P12B_c3817 or csr:Cspa_c24090

Caprolactam degradation
1. epsilon-Caprolactone lactonohydrolase, EC 3.1.1.-, 3.1.1.17
   2-Oxepanone + H2O → 6-Hydroxyhexanoate + H+  (cytosol)
   Genes: kphy:AOZ06_24390 or lmoi:VV02_16325
2. N-cyclohexylformamide hydro-lyase, EC 4.2.1.103
   N-Cyclohexylformamide + H+ ⇌ Cyclohexyl isocyanide + H2O  (cytosol)
   Genes: ski:D7D50_04900

Steroid hormone biosynthesis
1. Estrone 3-sulfate sulfohydrolase, EC 3.1.6.1, 3.1.6.2
   Estrone 3-sulfate + H2O → Estrone + Sulfate + H+  (cytosol)
   Genes: vir:X953_15095

Biosynthesis of unsaturated fatty acids
1. rxn07573, EC 1.1.1.-
   3-Oxostearoyl-CoA + NADPH + H+ ⇌ 3-Hydroxystearoyl-CoA + NADP  (cytosol)
   Genes: cdc:CD196_2416 or dwd:DSCW_59070 or cdf:CD630_11820 or bhy:BHWA1_00910 or dwd:DSCW_59060

Glycosphingolipid biosynthesis - ganglio series
1. N-Acetyl-D-galactosaminyl-(N-acetylneuraminyl)-D-galactosyl-D- glucosylceramide N-acetylhexosaminohydrolase, EC 3.2.1.52
   GM2 + H2O ⇌ GM3 + N-Acetyl-beta-D-galactosamine  (cytosol)
   Genes: erm:EYR00_13265

superpathway of (Kdo)2-lipid A biosynthesis
1. D-Arabinose-5-Phosphate Aldose-Ketose-Isomerase, EC 5.3.1.13
   D-Ribulose5-phosphate ⇌ D-Arabinose5-phosphate  (cytosol)
   Genes: cdc:CD196_3443

Biosynthesis of 12-, 14- and 16-membered macrolides
1. Dtdp-L-Mycarose:Demethyllactenocin 4'-O-Alpha-Mycarosyltransferase, EC 2.4.1.-
   dTDP-L-mycarose + Demethyllactenocin ⇌ Demethylmacrocin + dTDP  (cytosol)
   Genes: ag:AAD41824

Carotenoid biosynthesis
1. Lycopene Beta-Cyclase, EC 5.5.1.19
   Lycopene → gamma-Carotene  (cytosol)
   Genes: ava:Ava_4521

Synthesis and degradation of ketone bodies
1. 3-Hydroxybutanoate:Nad+ Oxidoreductase, Glyoxysome, EC 1.1.1.30
   (R)-3-Hydroxybutanoate + NAD ⇌ NADH + H+ + Acetoacetate  (cytosol)
   Genes: cdf:CD630_26790
2. Acetyl-Coa:Acetoacetyl-Coa C-Acetyltransferase (Thioester-Hydrolysing, Carboxymethyl-Forming), EC 2.3.3.10, 4.1.3.5
   H2O + Acetyl-CoA + Acetoacetyl-CoA → HMG-CoA + CoA + H+  (cytosol)

nylon-6 oligomer degradation
1. N-(6-Aminohexanoyl)-6-aminohexanoate amidohydrolase, EC 3.5.1.46
   N-(6-Aminohexanoyl)-6-aminohexanoate + H2O ⇌ 2 Epsilcapramine  (cytosol)
   Genes: arr:ARUE_c40930

superpathway of cytosolic glycolysis (plants), pyruvate dehydrogenase and TCA cycle
1. 2-Oxoglutarate dehydrogenase complex, EC 1.2.1.M9, 1.2.4.2, 1.8.1.4
   NAD + CoA + 2-Oxoglutarate ⇌ NADH + CO2 + Succinyl-CoA  (cytosol)
   Genes: cdc:CD196_0040 or cdc:CD196_0669

cyanate degradation
1. Carbonic acid hydro-lyase, EC 4.2.1.1
   H+ + H2CO3 ⇌ H2O + CO2  (cytosol)
   Genes: aza:AZKH_0511 or cdf:CD630_22130

acetyl-CoA fermentation to butanoate II
1. (S)-3-Hydroxybutanoyl-CoA:NADP+ oxidoreductase, EC 1.1.1.157, 1.1.1.36
   3-Hydroxybutanoyl-CoA + NADP ⇌ NADPH + H+ + Acetoacetyl-CoA  (cytosol)
   Genes: cdf:CD630_10580

nitrogen fixation I (ferredoxin)
1. NITROGENASE-RXN, EC 1.18.6.1
   8 Reduced-ferredoxins + 16 H2O + 16 ATP + N2 ⇌ 8 Oxidized-ferredoxins + 16 ADP + 16 Phosphate + 2 NH3 + 6 H+ + H2  (cytosol)

rubber biosynthesis
1. Farnesyl Diphosphate:Isopentenyl Diphosphate Farnesyl Cistransferase, EC 2.5.1.-
   Isopentenyldiphosphate + Farnesyldiphosphate → trans,trans,cis-Geranylgeranyl diphosphate + PPi + H+  (cytosol)

4-aminophenol degradation
1. benzene-1,4-diol synthase, EC 3.5.4.-
   p-Aminophenol + H2O + H+ ⇌ NH3 + Quinol  (cytosol)

L-lysine biosynthesis I
1. L-Aspartate-4-Semialdehyde Hydro-Lyase (Adding Pyruvate And Cyclizing), EC 4.2.1.52
   Pyruvate + L-Aspartate4-semialdehyde → Dihydrodipicolinate + 2 H2O + H+  (cytosol)

iron reduction and absorption
1. RXN-9458.ce
   2 Fe2+ [extracellular] ⇌ 2 Fe2+ [cytosol]

oleoresin monoterpene volatiles biosynthesis
1. (-)-Beta-Phellandrene Synthase, EC 4.2.3.52
   Geranyldiphosphate → PPi + H+ + (-)-beta-Phellandrene  (cytosol)

nitrate reduction I (denitrification)
1. Trans-Rxn0-239.Cp
   Nitrate [extracellular] + Nitrite [extracellular] ⇌ Nitrate [cytosol] + Nitrite [cytosol]

L-methionine biosynthesis IV (archaea)
1. rxn41427_c, EC 2.8.1.m
   3 H+ + H2S + L-Aspartate4-semialdehyde + 2 Reduced-ferredoxins ⇌ H2O + Homocysteine + 2 Oxidized-ferredoxins  (cytosol)

mevalonate pathway II (archaea)
1. phosphomevalonate decarboxylase
   H+ + 5-phosphomevalonate → Isopentenyl phosphate + H2O + CO2  (cytosol)

poly(ribitol phosphate) wall teichoic acid biosynthesis I (B. subtilis)
1. Udp-N-Acetyl-D-Mannosamine:N-Acetyl-Beta-D-Glucosaminyldiphosphoundecaprenol Beta-1,4-N-Acetylmannosaminyltransferase, EC 2.4.1.187
   Undecaprenyl diphospho N-acetyl-glucosamine + UDP-N-acetyl-D-mannosamine ⇌ N-Acetyl-beta-D-mannosaminyl-1,4-N-acetyl-D- glucosaminyldiphosphoundecaprenol + UDP  (cytosol)

assimilatory sulfate reduction II
1. SULFITE-REDUCTASE-FERREDOXIN-RXN, EC 1.8.7.1
   3 H2O + H2S + 6 Oxidized-ferredoxins ⇌ 6 H+ + Sulfite + 6 Reduced-ferredoxins  (cytosol)

ATP biosynthesis
1. ATP phosphohydrolase (H+-transporting), EC 3.6.3.14, 7.1.2.2
   H2O [extracellular] + ATP [cytosol] + 3 H+ [extracellular] ⇌ ADP [cytosol] + Phosphate [cytosol] + 4 H+ [cytosol]

hydrogen production I
1. bifurcating [FeFe] hydrogenase, EC 1.12.1.4
   NAD + 2 H2 + 2 Oxidized-ferredoxins ⇌ NADH + 3 H+ + 2 Reduced-ferredoxins  (cytosol)